Model Exported from COBRA Toolbox (emilpaulitz/PCM): MetaCyc:ammonia assimilation cycle II
Organism: an organism or community that the file does not name
4 reactions and 4 genes.

1. Gln synthetase, EC 6.3.1.2
   Adenosine 5-triphosphate + Glutamate + Ammonia + 2.27117 prot_G01296 -> Adenosine 5-diphosphate + Orthophosphate + Glutamine + H+, proton  (chloroplast)
   Genes: ATTanz_1_5G36720
   Rhea 16169, 16170; KEGG R00253; MetaNetX MNXR100024

2. L-glutamate:ferredoxin oxidoreductase (transaminating), EC 1.4.7.1
   alpha-Ketoglutarate, 2-Oxoglutarate + Glutamine + 2 H+, proton + 2 Reduced ferredoxin + 0.300468 prot_G00490 -> 2 Glutamate + 2 Oxidized ferredoxin  (chloroplast)
   Genes: ATTanz_1_2G40430
   KEGG R00021; MetaNetX MNXR100245

3. L-glutamate:ferredoxin oxidoreductase (transaminating), EC 1.4.7.1
   alpha-Ketoglutarate, 2-Oxoglutarate + Glutamine + 2 H+, proton + 2 Reduced ferredoxin + 0.298901 prot_G01377 -> 2 Glutamate + 2 Oxidized ferredoxin  (chloroplast)
   Genes: ATTanz_1_5G13010
   KEGG R00021; MetaNetX MNXR100245

4. L-glutamate:ferredoxin oxidoreductase (transaminating), EC 1.4.7.1
   alpha-Ketoglutarate, 2-Oxoglutarate + Glutamine + 2 H+, proton + 2 Reduced ferredoxin + 0.409394 prot_G01262 -> 2 Glutamate + 2 Oxidized ferredoxin  (chloroplast)
   Genes: ATTanz_1_5G53180
   KEGG R00021; MetaNetX MNXR100245

Genes: ATTanz_1_5G36720, ATTanz_1_2G40430, ATTanz_1_5G13010, ATTanz_1_5G53180